NT5076 (franciscozorrilla/melanie_screen_GEMs): Glycerophospholipid metabolism
Organism: an organism or community that the file does not name
132 reactions and 14 genes.
The model file names no subsystems; reactions are grouped by the subsystem or pathway that their identifiers have in BiGG, VMH, KEGG or MetaCyc, so a group may be only a fragment of its pathway.

reaction | equation | compartment | EC | gene rule | PMID
2-acyl-glycerophospho-ethanolamine acyltransferase (n-C18:1) | 2-Acyl-sn-glycero-3-phosphoethanolamine (n-C18:1) + ATP + Octadecenoate (n-C18:1) -> AMP + Phosphatidylethanolamine (dioctadec-11-enoyl, n-C18:1) + Diphosphate | cytosol | - | - | -
2-acyl-glycerophospho-glycerol acyltransferase (n-C18:1) | 2-Acyl-sn-glycero-3-phosphoglycerol (n-C18:1) + ATP + Octadecenoate (n-C18:1) -> AMP + Phosphatidylglycerol (dioctadec-11-enoyl, n-C18:1) + Diphosphate | cytosol | - | - | -
Acyl-(acyl carrier protein):phosphate acyltransferase (C14:1) | H+ + Phosphate + Cis-tetradec-7-enoyl-[acyl-carrier protein] (n-C14:1) -> Acyl carrier protein + Tetradecanoyl-phosphate (n-C14:1) | cytosol | - | - | -
Acyl-phosphate:glycerol-3-phosphate acyltransferase (C14:1) | Glycerol 3-phosphate + Tetradecanoyl-phosphate (n-C14:1) -> 1-tetradec-7-enoyl-sn-glycerol 3-phosphate + H+ + Phosphate | cytosol | - | - | -
1-tetradec-7-enoyl-sn-glycerol 3-phosphate O-acyltransferase (n-C14:1) | 1-tetradec-7-enoyl-sn-glycerol 3-phosphate + Cis-tetradec-7-enoyl-[acyl-carrier protein] (n-C14:1) -> Acyl carrier protein + 1,2-ditetradec-7-enoyl-sn-glycerol 3-phosphate | cytosol | 2.3.1.51 | - | -
CDP-diacylglycerol synthetase (n-C14:1) | CTP + H+ + 1,2-ditetradec-7-enoyl-sn-glycerol 3-phosphate -> CDP-1,2-ditetradec-7-enoylglycerol + Diphosphate | cytosol | 2.7.7.41 | NZ_AAXA02000009_1_129 | -
Phosphatidylglycerol synthase (n-C14:1) | CDP-1,2-ditetradec-7-enoylglycerol + Glycerol 3-phosphate -> CMP + H+ + Phosphatidylglycerophosphate (ditetradec-7-enoyl, n-C14:1) | cytosol | - | NZ_AAXA02000015_1_759 | -
Phosphatidylglycerol phosphate phosphatase (n-C14:1) | H2O + Phosphatidylglycerophosphate (ditetradec-7-enoyl, n-C14:1) -> Phosphatidylglycerol (ditetradec-7-enoyl, n-C14:1) + Phosphate | cytosol | - | - | -
Phosphatidylserine syntase (n-C14:1) | CDP-1,2-ditetradec-7-enoylglycerol + L-Serine -> CMP + H+ + Phosphatidylserine (ditetradec-7-enoyl, n-C14:1) | cytosol | - | - | -
Phosphatidylserine decarboxylase (n-C14:1) | H+ + Phosphatidylserine (ditetradec-7-enoyl, n-C14:1) -> CO2 + Phosphatidylethanolamine (ditetradec-7-enoyl, n-C14:1) | cytosol | - | - | -
Aldose reductase (acetol) | Acetol + H+ + NADH -> (R)-Propane-1,2-diol + NAD+ | cytosol | - | - | -
Diacylglycerol kinase (n-C12:0) | 1,2-Diacyl-sn-glycerol (didodecanoyl, n-C12:0) + ATP -> ADP + H+ + 1,2-didodecanoyl-sn-glycerol 3-phosphate | cytosol | - | NZ_AAXA02000012_1_19 | -
CDP-diacylglycerol synthetase (n-C12:0) | CTP + H+ + 1,2-didodecanoyl-sn-glycerol 3-phosphate -> CDP-1,2-didodecanoylglycerol + Diphosphate | cytosol | 2.7.7.41 | NZ_AAXA02000009_1_129 or NZ_AAXA02000009_1_5 | -
Phosphatidylglycerol synthase (n-C12:0) | CDP-1,2-didodecanoylglycerol + Glycerol 3-phosphate -> CMP + H+ + Phosphatidylglycerophosphate (didodecanoyl, n-C12:0) | cytosol | 2.7.8.5 | NZ_AAXA02000009_1_32 or NZ_AAXA02000015_1_759 | -
Phosphatidylglycerol phosphate phosphatase (n-C14:0) | H2O + Phosphatidylglycerophosphate (didodecanoyl, n-C12:0) -> Phosphatidylglycerol (didodecanoyl, n-C12:0) + Phosphate | cytosol | 3.1.3.27 | - | -
Phosphatidylserine syntase (n-C12:0) | CDP-1,2-didodecanoylglycerol + L-Serine -> CMP + H+ + Phosphatidylserine (didodecanoyl, n-C12:0) | cytosol | 2.7.8.8 | - | -
Phosphatidylserine decarboxylase (n-C12:0) | H+ + Phosphatidylserine (didodecanoyl, n-C12:0) -> CO2 + Phosphatidylethanolamine (didodecanoyl, n-C12:0) | cytosol | 4.1.1.65 | NZ_AAXA02000015_1_59 | -
Diacylglycerol kinase (n-C14:0) | 1,2-Diacyl-sn-glycerol (ditetradecanoyl, n-C14:0) + ATP -> ADP + H+ + 1,2-ditetradecanoyl-sn-glycerol 3-phosphate | cytosol | - | NZ_AAXA02000012_1_19 | -
CDP-diacylglycerol synthetase (n-C14:0) | CTP + H+ + 1,2-ditetradecanoyl-sn-glycerol 3-phosphate -> CDP-1,2-ditetradecanoylglycerol + Diphosphate | cytosol | 2.7.7.41 | NZ_AAXA02000009_1_129 or NZ_AAXA02000009_1_5 | -
Phosphatidylglycerol synthase (n-C14:0) | CDP-1,2-ditetradecanoylglycerol + Glycerol 3-phosphate -> CMP + H+ + Phosphatidylglycerophosphate (ditetradecanoyl, n-C14:0) | cytosol | - | NZ_AAXA02000009_1_32 or NZ_AAXA02000015_1_759 | -
Phosphatidylserine syntase (n-C14:0) | CDP-1,2-ditetradecanoylglycerol + L-Serine -> CMP + H+ + Phosphatidylserine (ditetradecanoyl, n-C14:0) | cytosol | - | - | -
Phosphatidylserine decarboxylase (n-C14:0) | H+ + Phosphatidylserine (ditetradecanoyl, n-C14:0) -> CO2 + Phosphatidylethanolamine (ditetradecanoyl, n-C14:0) | cytosol | - | NZ_AAXA02000015_1_59 | -
Diacylglycerol kinase (n-C14:1) | 1,2-Diacyl-sn-glycerol (ditetradec-7-enoyl, n-C14:1) + ATP -> ADP + H+ + 1,2-ditetradec-7-enoyl-sn-glycerol 3-phosphate | cytosol | - | NZ_AAXA02000012_1_19 | -
Diacylglycerol kinase (n-C16:0) | 1,2-Diacyl-sn-glycerol (dihexadecanoyl, n-C16:0) + ATP -> ADP + H+ + 1,2-dihexadecanoyl-sn-glycerol 3-phosphate | cytosol | 2.7.1.107 | NZ_AAXA02000012_1_19 | -
CDP-diacylglycerol synthetase (n-C16:0) | CTP + H+ + 1,2-dihexadecanoyl-sn-glycerol 3-phosphate -> CDP-1,2-dihexadecanoylglycerol + Diphosphate | cytosol | 2.7.7.41 | NZ_AAXA02000009_1_129 or NZ_AAXA02000009_1_5 | -
Phosphatidylglycerol synthase (n-C16:0) | CDP-1,2-dihexadecanoylglycerol + Glycerol 3-phosphate -> CMP + H+ + Phosphatidylglycerophosphate (dihexadecanoyl, n-C16:0) | cytosol | 2.7.8.5 | NZ_AAXA02000009_1_32 or NZ_AAXA02000015_1_759 | -
Phosphatidylserine syntase (n-C16:0) | CDP-1,2-dihexadecanoylglycerol + L-Serine -> CMP + H+ + Phosphatidylserine (dihexadecanoyl, n-C16:0) | cytosol | 2.7.8.8 | - | -
Phosphatidylserine decarboxylase (n-C16:0) | H+ + Phosphatidylserine (dihexadecanoyl, n-C16:0) -> CO2 + Phosphatidylethanolamine (dihexadecanoyl, n-C16:0) | cytosol | 4.1.1.65 | NZ_AAXA02000015_1_59 | -
Diacylglycerol kinase (n-C16:1) | 1,2-Diacyl-sn-glycerol (dihexadec-9-enoyl, n-C16:1) + ATP -> ADP + H+ + 1,2-dihexadec-9-enoyl-sn-glycerol 3-phosphate | cytosol | - | NZ_AAXA02000012_1_19 | -
CDP-diacylglycerol synthetase (n-C16:1) | CTP + H+ + 1,2-dihexadec-9-enoyl-sn-glycerol 3-phosphate -> CDP-1,2-dihexadec-9-enoylglycerol + Diphosphate | cytosol | 2.7.7.41 | NZ_AAXA02000009_1_129 or NZ_AAXA02000009_1_5 | -
Phosphatidylglycerol synthase (n-C16:1) | CDP-1,2-dihexadec-9-enoylglycerol + Glycerol 3-phosphate -> CMP + H+ + Phosphatidylglycerophosphate (dihexadec-9-enoyl, n-C16:1) | cytosol | 2.7.8.5 | NZ_AAXA02000009_1_32 or NZ_AAXA02000015_1_759 | -
Phosphatidylglycerol phosphate phosphatase (n-C16:1) | H2O + Phosphatidylglycerophosphate (dihexadec-9-enoyl, n-C16:1) -> Phosphatidylglycerol (dihexadec-9-enoyl, n-C16:1) + Phosphate | cytosol | 3.1.3.27 | - | -
Phosphatidylserine syntase (n-C16:1) | CDP-1,2-dihexadec-9-enoylglycerol + L-Serine -> CMP + H+ + Phosphatidylserine (dihexadec-9-enoyl, n-C16:1) | cytosol | 2.7.8.8 | - | -
Phosphatidylserine decarboxylase (n-C16:1) | H+ + Phosphatidylserine (dihexadec-9-enoyl, n-C16:1) -> CO2 + Phosphatidylethanolamine (dihexadec-9enoyl, n-C16:1) | cytosol | 4.1.1.65 | NZ_AAXA02000015_1_59 | -
Diacylglycerol kinase (n-C18:0) | 1,2-Diacyl-sn-glycerol (dioctadecanoyl, n-C18:0) + ATP -> ADP + H+ + 1,2-dioctadecanoyl-sn-glycerol 3-phosphate | cytosol | - | NZ_AAXA02000012_1_19 | -
CDP-diacylglycerol synthetase (n-C18:0) | CTP + H+ + 1,2-dioctadecanoyl-sn-glycerol 3-phosphate -> CDP-1,2-dioctadecanoylglycerol + Diphosphate | cytosol | 2.7.7.41 | NZ_AAXA02000009_1_129 or NZ_AAXA02000009_1_5 | -
Phosphatidylglycerol synthase (n-C18:0) | CDP-1,2-dioctadecanoylglycerol + Glycerol 3-phosphate -> CMP + H+ + Phosphatidylglycerophosphate (dioctadecanoyl, n-C18:0) | cytosol | 2.7.8.5 | NZ_AAXA02000009_1_32 or NZ_AAXA02000015_1_759 | -
Phosphatidylglycerol phosphate phosphatase (n-C18:0) | H2O + Phosphatidylglycerophosphate (dioctadecanoyl, n-C18:0) -> Phosphatidylglycerol (dioctadecanoyl, n-C18:0) + Phosphate | cytosol | 3.1.3.27 | - | -
Phosphatidylserine syntase (n-C18:0) | CDP-1,2-dioctadecanoylglycerol + L-Serine -> CMP + H+ + Phosphatidylserine (dioctadecanoyl, n-C18:0) | cytosol | 2.7.8.8 | - | -
Phosphatidylserine decarboxylase (n-C18:0) | H+ + Phosphatidylserine (dioctadecanoyl, n-C18:0) -> CO2 + Phosphatidylethanolamine (dioctadecanoyl, n-C18:0) | cytosol | 4.1.1.65 | NZ_AAXA02000015_1_59 | -
Diacylglycerol kinase (n-C18:1) | 1,2-Diacyl-sn-glycerol (dioctadec-11-enoyl, n-C18:1) + ATP -> ADP + H+ + 1,2-dioctadec-11-enoyl-sn-glycerol 3-phosphate | cytosol | - | NZ_AAXA02000012_1_19 | -
CDP-diacylglycerol synthetase (n-C18:1) | CTP + H+ + 1,2-dioctadec-11-enoyl-sn-glycerol 3-phosphate -> CDP-1,2-dioctadec-11-enoylglycerol + Diphosphate | cytosol | 2.7.7.41 | NZ_AAXA02000009_1_129 or NZ_AAXA02000009_1_5 | -
Phosphatidylglycerol synthase (n-C18:1) | CDP-1,2-dioctadec-11-enoylglycerol + Glycerol 3-phosphate -> CMP + H+ + Phosphatidylglycerophosphate (dioctadec-11-enoyl, n-C18:1) | cytosol | 2.7.8.5 | NZ_AAXA02000009_1_32 or NZ_AAXA02000015_1_759 | -
Phosphatidylglycerol phosphate phosphatase (n-C18:1) | H2O + Phosphatidylglycerophosphate (dioctadec-11-enoyl, n-C18:1) -> Phosphatidylglycerol (dioctadec-11-enoyl, n-C18:1) + Phosphate | cytosol | 3.1.3.27 | - | -
Glycerophosphodiester phosphodiesterase (Glycerophosphocholine) | Sn-Glycero-3-phosphocholine + H2O -> Choline + Glycerol 3-phosphate + H+ | cytosol | 3.1.4.46 | NZ_AAXA02000012_1_20 | -
Glycerol-3-phosphate acyltransferase (C12:0) | Dodecanoyl-ACP (n-C12:0ACP) + Glycerol 3-phosphate -> 1-dodecanoyl-sn-glycerol 3-phosphate + Acyl carrier protein | cytosol | 2.3.1.15 | NZ_AAXA02000013_1_53 | -
1-tetradecanoyl-sn-glycerol 3-phosphate O-acyltransferase (n-C12:0) | 1-dodecanoyl-sn-glycerol 3-phosphate + Dodecanoyl-ACP (n-C12:0ACP) -> Acyl carrier protein + 1,2-didodecanoyl-sn-glycerol 3-phosphate | cytosol | 2.3.1.51 | NZ_AAXA02000014_1_66 | -
Glycerol-3-phosphate acyltransferase (C14:0) | Glycerol 3-phosphate + Myristoyl-ACP (n-C14:0ACP) -> 1-tetradecanoyl-sn-glycerol 3-phosphate + Acyl carrier protein | cytosol | 2.3.1.15 | NZ_AAXA02000013_1_53 | -
1-tetradecanoyl-sn-glycerol 3-phosphate O-acyltransferase (n-C14:0) | 1-tetradecanoyl-sn-glycerol 3-phosphate + Myristoyl-ACP (n-C14:0ACP) -> Acyl carrier protein + 1,2-ditetradecanoyl-sn-glycerol 3-phosphate | cytosol | 2.3.1.51 | NZ_AAXA02000014_1_66 | -
Glycerol-3-phosphate acyltransferase (C16:0) | Glycerol 3-phosphate + Palmitoyl-ACP (n-C16:0ACP) -> 1-hexadecanoyl-sn-glycerol 3-phosphate + Acyl carrier protein | cytosol | 2.3.1.15 | NZ_AAXA02000009_1_49 or NZ_AAXA02000013_1_53 | -
1-hexadecanoyl-sn-glycerol 3-phosphate O-acyltransferase (n-C16:0) | 1-hexadecanoyl-sn-glycerol 3-phosphate + Palmitoyl-ACP (n-C16:0ACP) -> Acyl carrier protein + 1,2-dihexadecanoyl-sn-glycerol 3-phosphate | cytosol | 2.3.1.51 | NZ_AAXA02000014_1_66 | -
Glycerol-3-phosphate acyltransferase (C16:1) | Glycerol 3-phosphate + Cis-hexadec-9-enoyl-[acyl-carrier protein] (n-C16:1) -> 1-hexadec-9-enoyl-sn-glycerol 3-phosphate + Acyl carrier protein | cytosol | 2.3.1.15 | NZ_AAXA02000009_1_49 or NZ_AAXA02000013_1_53 | -
1-hexadec-7-enoyl-sn-glycerol 3-phosphate O-acyltransferase (n-C16:1) | 1-hexadec-9-enoyl-sn-glycerol 3-phosphate + Cis-hexadec-9-enoyl-[acyl-carrier protein] (n-C16:1) -> Acyl carrier protein + 1,2-dihexadec-9-enoyl-sn-glycerol 3-phosphate | cytosol | 2.3.1.51 | NZ_AAXA02000014_1_66 | -
Glycerol-3-phosphate acyltransferase (C18:0) | Glycerol 3-phosphate + Octadecanoyl-ACP (n-C18:0ACP) -> 1-octadecanoyl-sn-glycerol 3-phosphate + Acyl carrier protein | cytosol | 2.3.1.15 | NZ_AAXA02000009_1_49 or NZ_AAXA02000013_1_53 | -
1-octadecanoyl-sn-glycerol 3-phosphate O-acyltransferase (n-C18:0) | 1-octadecanoyl-sn-glycerol 3-phosphate + Octadecanoyl-ACP (n-C18:0ACP) -> Acyl carrier protein + 1,2-dioctadecanoyl-sn-glycerol 3-phosphate | cytosol | 2.3.1.51 | NZ_AAXA02000014_1_66 | -
Glycerol-3-phosphate acyltransferase (C18:1) | Glycerol 3-phosphate + Cis-octadec-11-enoyl-[acyl-carrier protein] (n-C18:1) -> 1-octadec-11-enoyl-sn-glycerol 3-phosphate + Acyl carrier protein | cytosol | 2.3.1.15 | NZ_AAXA02000009_1_49 or NZ_AAXA02000013_1_53 | -
1-octadec-7-enoyl-sn-glycerol 3-phosphate O-acyltransferase (n-C18:1) | 1-octadec-11-enoyl-sn-glycerol 3-phosphate + Cis-octadec-11-enoyl-[acyl-carrier protein] (n-C18:1) -> Acyl carrier protein + 1,2-dioctadec-11-enoyl-sn-glycerol 3-phosphate | cytosol | 2.3.1.51 | NZ_AAXA02000014_1_66 | -
Glycerol-3-phosphate dehydrogenase (NAD) | Glycerol 3-phosphate + NAD+ <-> Dihydroxyacetone phosphate + H+ + NADH | cytosol | 1.1.1.94 | NZ_AAXA02000006_1_5 or NZ_AAXA02000009_1_48 | -
Glycerophosphodiester phosphodiesterase (Glycerophosphocholine) | Sn-Glycero-3-phosphocholine + H2O -> Choline + Glycerol 3-phosphate + H+ | periplasm | 3.1.4.46 | - | -
Glycerophosphodiester phosphodiesterase (Glycerophosphoserine) | Glycerophosphoserine + H2O -> Glycerol 3-phosphate + H+ + L-Serine | cytosol | 3.1.4.46 | NZ_AAXA02000012_1_20 | -
Glycerophosphodiester phosphodiesterase (Glycerophosphoinositol) | Sn-Glycero-3-phospho-1-inositol + H2O -> Glycerol 3-phosphate + H+ + Myo-Inositol | cytosol | 3.1.4.44 | NZ_AAXA02000012_1_20 | -
Lysophospholipase L2 (2-acylglycerophosphoethanolamine, n-C14:1) | 2-Acyl-sn-glycero-3-phosphoethanolamine (n-C14:1) + H2O -> Sn-Glycero-3-phosphoethanolamine + H+ + Tetradecenoate (n-C14:1) | cytosol | - | - | -
Glycerophosphodiester phosphodiesterase (Glycerophosphoethanolamine) | Sn-Glycero-3-phosphoethanolamine + H2O -> Ethanolamine + Glycerol 3-phosphate + H+ | cytosol | 3.1.4.46 | NZ_AAXA02000012_1_20 | -
2-acyl-glycerophospho-ethanolamine acyltransferase (n-C14:1) | 2-Acyl-sn-glycero-3-phosphoethanolamine (n-C14:1) + ATP + Tetradecenoate (n-C14:1) -> AMP + Phosphatidylethanolamine (ditetradec-7-enoyl, n-C14:1) + Diphosphate | cytosol | - | - | -
2-acyl-glycerophospho-glycerol acyltransferase (n-C14:1) | 2-Acyl-sn-glycero-3-phosphoglycerol (n-C14:1) + ATP + Tetradecenoate (n-C14:1) -> AMP + Phosphatidylglycerol (ditetradec-7-enoyl, n-C14:1) + Diphosphate | cytosol | - | - | -
Lysophospholipase L2 (2-acylglycerophosphoethanolamine, n-C16:0) | 2-Acyl-sn-glycero-3-phosphoethanolamine (n-C16:0) + H2O -> Sn-Glycero-3-phosphoethanolamine + H+ + Hexadecanoate (n-C16:0) | cytosol | 3.1.1.5 | NZ_AAXA02000006_1_9 | -
2-acyl-glycerophospho-glycerol acyltransferase (n-C16:0) | 2-Acyl-sn-glycero-3-phosphoglycerol (n-C16:0) + ATP + Hexadecanoate (n-C16:0) -> AMP + Phosphatidylglycerol (dihexadecanoyl, n-C16:0) + Diphosphate | cytosol | - | - | -
Lysophospholipase L2 (2-acylglycerophosphoethanolamine, n-C18:0) | 2-Acyl-sn-glycero-3-phosphoethanolamine (n-C18:0) + H2O -> Sn-Glycero-3-phosphoethanolamine + H+ + Octadecanoate (n-C18:0) | cytosol | 3.1.1.5 | NZ_AAXA02000006_1_9 | -
2-acyl-glycerophospho-glycerol acyltransferase (n-C18:0) | 2-Acyl-sn-glycero-3-phosphoglycerol (n-C18:0) + ATP + Octadecanoate (n-C18:0) -> AMP + Phosphatidylglycerol (dioctadecanoyl, n-C18:0) + Diphosphate | cytosol | - | - | -
Lysophospholipase L2 (2-acylglycerophosphoglycerol, n-C14:0) | 2-Acyl-sn-glycero-3-phosphoglycerol (n-C14:0) + H2O -> Glycerophosphoglycerol + H+ + Tetradecanoate (n-C14:0) | cytosol | - | - | -
Glycerophosphodiester phosphodiesterase (Glycerophosphoglycerol) | Glycerophosphoglycerol + H2O -> Glycerol + Glycerol 3-phosphate + H+ | cytosol | 3.1.4.46 | NZ_AAXA02000012_1_20 | -
2-acyl-glycerophospho-ethanolamine acyltransferase (n-C14:0) | 2-Acyl-sn-glycero-3-phosphoethanolamine (n-C14:0) + ATP + Tetradecanoate (n-C14:0) -> AMP + Phosphatidylethanolamine (ditetradecanoyl, n-C14:0) + Diphosphate | cytosol | - | - | -
2-acyl-glycerophospho-glycerol acyltransferase (n-C14:0) | 2-Acyl-sn-glycero-3-phosphoglycerol (n-C14:0) + ATP + Tetradecanoate (n-C14:0) -> AMP + Phosphatidylglycerol (ditetradecanoyl, n-C14:0) + Diphosphate | cytosol | - | - | -
Lysophospholipase L2 (2-acylglycerophosphoglycerol, n-C16:1) | 2-Acyl-sn-glycero-3-phosphoglycerol (n-C16:1) + H2O -> Glycerophosphoglycerol + H+ + Hexadecenoate (n-C16:1) | cytosol | - | - | -
2-acyl-glycerophospho-glycerol acyltransferase (n-C16:1) | 2-Acyl-sn-glycero-3-phosphoglycerol (n-C16:1) + ATP + Hexadecenoate (n-C16:1) -> AMP + Phosphatidylglycerol (dihexadec-9-enoyl, n-C16:1) + Diphosphate | cytosol | - | - | -
Phosphatidate phosphatase (periplasmic, n-C14:0) | H2O + 1,2-ditetradecanoyl-sn-glycerol 3-phosphate -> 1,2-Diacyl-sn-glycerol (ditetradecanoyl, n-C14:0) + Phosphate | periplasm | - | - | -
Phosphatidylglycerol phosphate phosphatase (periplasm, n-C14:0) | H2O + Phosphatidylglycerophosphate (didodecanoyl, n-C12:0) -> Phosphatidylglycerol (didodecanoyl, n-C12:0) + Phosphate | periplasm | 3.1.3.27 | - | -
Cardiolipin synthase (periplasmic, n-C12:0) | 2 Phosphatidylglycerol (didodecanoyl, n-C12:0) <-> Cardiolipin (tetradodecanoyl, n-C12:0) + Glycerol | periplasm | - | NZ_AAXA02000015_1_755 | -
Cardiolipin hydrolase (periplasm, n-C12:0) | Cardiolipin (tetradodecanoyl, n-C12:0) + H2O -> H+ + 1,2-didodecanoyl-sn-glycerol 3-phosphate + Phosphatidylglycerol (didodecanoyl, n-C12:0) | periplasm | - | - | -
Phosphatidate phosphatase (periplasmic, n-C12:0) | H2O + 1,2-didodecanoyl-sn-glycerol 3-phosphate -> 1,2-Diacyl-sn-glycerol (didodecanoyl, n-C12:0) + Phosphate | periplasm | - | - | -
Phospholipase A2 (phosphatidate, n-C12:0) (periplasm) | H2O + 1,2-didodecanoyl-sn-glycerol 3-phosphate -> 1-dodecanoyl-sn-glycerol 3-phosphate + Dodecanoate (n-C12:0) + H+ | periplasm | 3.1.1.4 | - | -
Lysophospholipase L1 (2-acylglycerophosphotidate, n-C12:0) (periplasm) | 1-dodecanoyl-sn-glycerol 3-phosphate + H2O -> Dodecanoate (n-C12:0) + Glycerol 3-phosphate + H+ | periplasm | 3.1.1.5 | - | -
Cardiolipin synthase (periplasmic, n-C14:1) | 2 Phosphatidylglycerol (ditetradec-7-enoyl, n-C14:1) <-> Cardiolipin (tetratetradec-7-enoyl, n-C14:1) + Glycerol | periplasm | - | NZ_AAXA02000015_1_755 | -
Cardiolipin hydrolase (periplasm, n-C14:1) | Cardiolipin (tetratetradec-7-enoyl, n-C14:1) + H2O -> H+ + 1,2-ditetradec-7-enoyl-sn-glycerol 3-phosphate + Phosphatidylglycerol (ditetradec-7-enoyl, n-C14:1) | periplasm | - | - | -
Phosphatidate phosphatase (periplasmic, n-C14:1) | H2O + 1,2-ditetradec-7-enoyl-sn-glycerol 3-phosphate -> 1,2-Diacyl-sn-glycerol (ditetradec-7-enoyl, n-C14:1) + Phosphate | periplasm | - | - | -
Phospholipase A1 (phosphatidylglycerol, n-C14:1) (periplasm) | H2O + Phosphatidylglycerol (ditetradec-7-enoyl, n-C14:1) -> 2-Acyl-sn-glycero-3-phosphoglycerol (n-C14:1) + H+ + Tetradecenoate (n-C14:1) | periplasm | - | - | -
Cardiolipin synthase (periplasmic, n-C16:0) | 2 Phosphatidylglycerol (dihexadecanoyl, n-C16:0) <-> Cardiolipin (tetrahexadecanoyl, n-C16:0) + Glycerol | periplasm | - | NZ_AAXA02000015_1_755 | -
Cardiolipin hydrolase (periplasm, n-C16:0) | Cardiolipin (tetrahexadecanoyl, n-C16:0) + H2O -> H+ + 1,2-dihexadecanoyl-sn-glycerol 3-phosphate + Phosphatidylglycerol (dihexadecanoyl, n-C16:0) | periplasm | - | - | -
Phosphatidate phosphatase (periplasmic, n-C16:0) | H2O + 1,2-dihexadecanoyl-sn-glycerol 3-phosphate -> 1,2-Diacyl-sn-glycerol (dihexadecanoyl, n-C16:0) + Phosphate | periplasm | 3.1.3.4 | - | -
Phospholipase A2 (phosphatidate, n-C16:0) (periplasm) | H2O + 1,2-dihexadecanoyl-sn-glycerol 3-phosphate -> 1-hexadecanoyl-sn-glycerol 3-phosphate + H+ + Hexadecanoate (n-C16:0) | periplasm | 3.1.1.4 | - | -
Lysophospholipase L1 (2-acylglycerophosphotidate, n-C16:0) (periplasm) | 1-hexadecanoyl-sn-glycerol 3-phosphate + H2O -> Glycerol 3-phosphate + H+ + Hexadecanoate (n-C16:0) | periplasm | 3.1.1.5 | - | -
Phospholipase A1 (phosphatidylglycerol, n-C16:0) (periplasm) | H2O + Phosphatidylglycerol (dihexadecanoyl, n-C16:0) -> 2-Acyl-sn-glycero-3-phosphoglycerol (n-C16:0) + H+ + Hexadecanoate (n-C16:0) | periplasm | - | - | -
Cardiolipin synthase (periplasmic, n-C16:1) | 2 Phosphatidylglycerol (dihexadec-9-enoyl, n-C16:1) <-> Cardiolipin (tetrahexadec-9-enoyl, n-C16:1) + Glycerol | periplasm | - | NZ_AAXA02000015_1_755 | -
Cardiolipin hydrolase (periplasm, n-C16:1) | Cardiolipin (tetrahexadec-9-enoyl, n-C16:1) + H2O -> H+ + 1,2-dihexadec-9-enoyl-sn-glycerol 3-phosphate + Phosphatidylglycerol (dihexadec-9-enoyl, n-C16:1) | periplasm | - | - | -
Phosphatidate phosphatase (periplasmic, n-C16:1) | H2O + 1,2-dihexadec-9-enoyl-sn-glycerol 3-phosphate -> 1,2-Diacyl-sn-glycerol (dihexadec-9-enoyl, n-C16:1) + Phosphate | periplasm | - | - | -
Phospholipase A1 (phosphatidylglycerol, n-C16:1) (periplasm) | H2O + Phosphatidylglycerol (dihexadec-9-enoyl, n-C16:1) -> 2-Acyl-sn-glycero-3-phosphoglycerol (n-C16:1) + H+ + Hexadecenoate (n-C16:1) | periplasm | - | - | -
Cardiolipin synthase (periplasmic, n-C18:0) | 2 Phosphatidylglycerol (dioctadecanoyl, n-C18:0) <-> Cardiolipin (tetraoctadecanoyl, n-C18:0) + Glycerol | periplasm | - | NZ_AAXA02000015_1_755 | -
Cardiolipin hydrolase (periplasm, n-C18:0) | Cardiolipin (tetraoctadecanoyl, n-C18:0) + H2O -> H+ + 1,2-dioctadecanoyl-sn-glycerol 3-phosphate + Phosphatidylglycerol (dioctadecanoyl, n-C18:0) | periplasm | - | - | -
Phosphatidate phosphatase (periplasmic, n-C18:0) | H2O + 1,2-dioctadecanoyl-sn-glycerol 3-phosphate -> 1,2-Diacyl-sn-glycerol (dioctadecanoyl, n-C18:0) + Phosphate | periplasm | - | - | -
Phospholipase A1 (phosphatidylglycerol, n-C18:0) (periplasm) | H2O + Phosphatidylglycerol (dioctadecanoyl, n-C18:0) -> 2-Acyl-sn-glycero-3-phosphoglycerol (n-C18:0) + H+ + Octadecanoate (n-C18:0) | periplasm | - | - | -
Phospholipase A2 (phosphatidylglycerol, n-C18:0) (periplasm) | H2O + Phosphatidylglycerol (dioctadecanoyl, n-C18:0) -> 1-Acyl-sn-glycero-3-phosphoglycerol (n-C18:0) + H+ + Octadecanoate (n-C18:0) | periplasm | - | - | -
Lysophospholipase L1 (2-acylglycerophosphoglycerol, n-C18:0) (periplasm) | 1-Acyl-sn-glycero-3-phosphoglycerol (n-C18:0) + H2O -> Glycerophosphoglycerol + H+ + Octadecanoate (n-C18:0) | periplasm | - | - | -
Cardiolipin synthase (periplasmic, n-C18:1) | 2 Phosphatidylglycerol (dioctadec-11-enoyl, n-C18:1) <-> Cardiolipin (tetraoctadec-11-enoyl, n-C18:1) + Glycerol | periplasm | - | NZ_AAXA02000015_1_755 | -
Cardiolipin hydrolase (periplasm, n-C18:1) | Cardiolipin (tetraoctadec-11-enoyl, n-C18:1) + H2O -> H+ + 1,2-dioctadec-11-enoyl-sn-glycerol 3-phosphate + Phosphatidylglycerol (dioctadec-11-enoyl, n-C18:1) | periplasm | - | - | -
Phosphatidate phosphatase (periplasmic, n-C18:1) | H2O + 1,2-dioctadec-11-enoyl-sn-glycerol 3-phosphate -> 1,2-Diacyl-sn-glycerol (dioctadec-11-enoyl, n-C18:1) + Phosphate | periplasm | - | - | -
Phospholipase A2 (phosphatidate, n-C18:1) (periplasm) | H2O + 1,2-dioctadec-11-enoyl-sn-glycerol 3-phosphate -> 1-octadec-11-enoyl-sn-glycerol 3-phosphate + H+ + Octadecenoate (n-C18:1) | periplasm | - | - | -
Lysophospholipase L1 (2-acylglycerophosphotidate, n-C18:1) (periplasm) | 1-octadec-11-enoyl-sn-glycerol 3-phosphate + H2O -> Glycerol 3-phosphate + H+ + Octadecenoate (n-C18:1) | periplasm | - | - | -
Phospholipase A1 (phosphatidylglycerol, n-C18:1) (periplasm) | H2O + Phosphatidylglycerol (dioctadec-11-enoyl, n-C18:1) -> 2-Acyl-sn-glycero-3-phosphoglycerol (n-C18:1) + H+ + Octadecenoate (n-C18:1) | periplasm | - | - | -
Phospholipase A2 (phosphatidylglycerol, n-C18:1) (periplasm) | H2O + Phosphatidylglycerol (dioctadec-11-enoyl, n-C18:1) -> 1-Acyl-sn-glycero-3-phosphoglycerol (n-C18:1) + H+ + Octadecenoate (n-C18:1) | periplasm | - | - | -
Lysophospholipase L1 (2-acylglycerophosphoglycerol, n-C18:1) (periplasm) | 1-Acyl-sn-glycero-3-phosphoglycerol (n-C18:1) + H2O -> Glycerophosphoglycerol + H+ + Octadecenoate (n-C18:1) | periplasm | - | - | -
Phosphatidylglycerol phosphate phosphatase (periplasm, n-C14:0) | H2O + Phosphatidylglycerophosphate (ditetradecanoyl, n-C14:0) -> Phosphatidylglycerol (ditetradecanoyl, n-C14:0) + Phosphate | periplasm | - | - | -
Phospholipase A1 (phosphatidylglycerol, n-C14:0) (periplasm) | H2O + Phosphatidylglycerol (ditetradecanoyl, n-C14:0) -> 2-Acyl-sn-glycero-3-phosphoglycerol (n-C14:0) + H+ + Tetradecanoate (n-C14:0) | periplasm | - | - | -
Phospholipase A2 (phosphatidylglycerol, n-C14:0) (periplasm) | H2O + Phosphatidylglycerol (ditetradecanoyl, n-C14:0) -> 1-Acyl-sn-glycero-3-phosphoglycerol (n-C14:0) + H+ + Tetradecanoate (n-C14:0) | periplasm | - | - | -
Lysophospholipase L1 (2-acylglycerophosphoglycerol, n-C14:0) (periplasm) | 1-Acyl-sn-glycero-3-phosphoglycerol (n-C14:0) + H2O -> Glycerophosphoglycerol + H+ + Tetradecanoate (n-C14:0) | periplasm | - | - | -
Phosphatidylglycerol phosphate phosphatase (periplasm, n-C14:1) | H2O + Phosphatidylglycerophosphate (ditetradec-7-enoyl, n-C14:1) -> Phosphatidylglycerol (ditetradec-7-enoyl, n-C14:1) + Phosphate | periplasm | - | - | -
Phosphatidylglycerol phosphate phosphatase (periplasm, n-C16:0) | H2O + Phosphatidylglycerophosphate (dihexadecanoyl, n-C16:0) -> Phosphatidylglycerol (dihexadecanoyl, n-C16:0) + Phosphate | periplasm | 3.1.3.27 | - | -
Phosphatidylglycerol phosphate phosphatase (periplasm, n-C16:1) | H2O + Phosphatidylglycerophosphate (dihexadec-9-enoyl, n-C16:1) -> Phosphatidylglycerol (dihexadec-9-enoyl, n-C16:1) + Phosphate | periplasm | 3.1.3.27 | - | -
Phosphatidylglycerol phosphate phosphatase (periplasm, n-C18:0) | H2O + Phosphatidylglycerophosphate (dioctadecanoyl, n-C18:0) -> Phosphatidylglycerol (dioctadecanoyl, n-C18:0) + Phosphate | periplasm | 3.1.3.27 | - | -
Phosphatidylglycerol phosphate phosphatase (periplasm, n-C18:1) | H2O + Phosphatidylglycerophosphate (dioctadec-11-enoyl, n-C18:1) -> Phosphatidylglycerol (dioctadec-11-enoyl, n-C18:1) + Phosphate | periplasm | 3.1.3.27 | - | -
Phospholipase A1 (phosphatidylethanolamine, n-C14:0) (periplasm) | H2O + Phosphatidylethanolamine (ditetradecanoyl, n-C14:0) -> 2-Acyl-sn-glycero-3-phosphoethanolamine (n-C14:0) + H+ + Tetradecanoate (n-C14:0) | periplasm | - | - | -
Phospholipase A1 (phosphatidylethanolamine, n-C14:1) (periplasm) | H2O + Phosphatidylethanolamine (ditetradec-7-enoyl, n-C14:1) -> 2-Acyl-sn-glycero-3-phosphoethanolamine (n-C14:1) + H+ + Tetradecenoate (n-C14:1) | periplasm | - | - | -
Phospholipase A1 (phosphatidylethanolamine, n-C16:0) (periplasm) | H2O + Phosphatidylethanolamine (dihexadecanoyl, n-C16:0) -> 2-Acyl-sn-glycero-3-phosphoethanolamine (n-C16:0) + H+ + Hexadecanoate (n-C16:0) | periplasm | 3.1.1.32 | - | -
Phospholipase A1 (phosphatidylethanolamine, n-C18:0) (periplasm) | H2O + Phosphatidylethanolamine (dioctadecanoyl, n-C18:0) -> 2-Acyl-sn-glycero-3-phosphoethanolamine (n-C18:0) + H+ + Octadecanoate (n-C18:0) | periplasm | 3.1.1.32 | - | -
Phospholipase A1 (phosphatidylethanolamine, n-C18:1) (periplasm) | H2O + Phosphatidylethanolamine (dioctadec-11-enoyl, n-C18:1) -> 2-Acyl-sn-glycero-3-phosphoethanolamine (n-C18:1) + H+ + Octadecenoate (n-C18:1) | periplasm | - | - | -
Phospholipase A2 (phosphatidate, n-C14:0) (periplasm) | H2O + 1,2-ditetradecanoyl-sn-glycerol 3-phosphate -> 1-tetradecanoyl-sn-glycerol 3-phosphate + H+ + Tetradecanoate (n-C14:0) | periplasm | 3.1.1.4 | - | -
Lysophospholipase L1 (2-acylglycerophosphotidate, n-C14:0) (periplasm) | 1-tetradecanoyl-sn-glycerol 3-phosphate + H2O -> Glycerol 3-phosphate + H+ + Tetradecanoate (n-C14:0) | periplasm | 3.1.1.5 | - | -
Phospholipase A2 (phosphatidylethanolamine, n-C12:0) (periplasm) | H2O + Phosphatidylethanolamine (didodecanoyl, n-C12:0) -> 1-Acyl-sn-glycero-3-phosphoethanolamine (n-C12:0) + Dodecanoate (n-C12:0) + H+ | periplasm | - | - | -
Lysophospholipase L1 (2-acylglycerophosphoethanolamine, n-C12:0) (periplasm) | 1-Acyl-sn-glycero-3-phosphoethanolamine (n-C12:0) + H2O -> Dodecanoate (n-C12:0) + Sn-Glycero-3-phosphoethanolamine + H+ | periplasm | - | - | -
Phospholipase A2 (phosphatidylethanolamine, n-C14:0) (periplasm) | H2O + Phosphatidylethanolamine (ditetradecanoyl, n-C14:0) -> 1-Acyl-sn-glycero-3-phosphoethanolamine (n-C14:0) + H+ + Tetradecanoate (n-C14:0) | periplasm | - | - | -
Lysophospholipase L1 (2-acylglycerophosphoethanolamine, n-C14:0) (periplasm) | 1-Acyl-sn-glycero-3-phosphoethanolamine (n-C14:0) + H2O -> Sn-Glycero-3-phosphoethanolamine + H+ + Tetradecanoate (n-C14:0) | periplasm | - | - | -
Phospholipase A2 (phosphatidylethanolamine, n-C16:1) (periplasm) | H2O + Phosphatidylethanolamine (dihexadec-9enoyl, n-C16:1) -> 1-Acyl-sn-glycero-3-phosphoethanolamine (n-C16:1) + H+ + Hexadecenoate (n-C16:1) | periplasm | - | - | -
Lysophospholipase L1 (2-acylglycerophosphoethanolamine, n-C16:1) (periplasm) | 1-Acyl-sn-glycero-3-phosphoethanolamine (n-C16:1) + H2O -> Sn-Glycero-3-phosphoethanolamine + H+ + Hexadecenoate (n-C16:1) | periplasm | - | - | -